Fatty acid degradation in Alkaliphilus oremlandii (strain OhILAs)
Subsystem of Path2Models BMID000000140821, a genome-scale metabolic model of Alkaliphilus oremlandii (strain OhILAs). It holds 9 reactions and 11 genes.
The model assigns no subsystems; reactions are grouped by the KEGG pathway of their KEGG reaction, so a group may be only a fragment of its pathway. Arrows are two-way because the pipeline did not curate directions.

1. Butanoyl-CoA:oxygen 2-oxidoreductase, EC 1.3.3.6, 1.3.8.1, 1.3.8.7, 1.3.99.-, 1.3.99.2, 1.3.99.3
   H(+) + crotonoyl-CoA(4-) + FADH2 <-> H(+) + butanoyl-CoA + FAD  (intracellular)
   Genes: Clos_0091 or Clos_0636

2. butanoyl-CoA:acetyl-CoA C-butanoyltransferase, EC 2.3.1.155, 2.3.1.16, 2.3.1.9
   CoA + 3-oxohexanoyl-CoA <-> acetyl-CoA(4-) + butanoyl-CoA  (intracellular)
   Genes: Clos_0084 or Clos_0258 or Clos_2444

3. Acetyl-CoA:acetyl-CoA C-acetyltransferase, EC 2.3.1.16, 2.3.1.9
   CoA + acetoacetyl-CoA(4-) <-> 2 acetyl-CoA(4-)  (intracellular)
   Genes: Clos_0084 or Clos_0258 or Clos_2444

4. Hexanoyl-CoA:(acceptor) 2,3-oxidoreductase, EC 1.3.3.6, 1.3.8.1, 1.3.8.7, 1.3.8.8, 1.3.99.-, 1.3.99.13, 1.3.99.2, 1.3.99.3
   H(+) + FADH2 + trans-hex-2-enoyl-CoA <-> H(+) + hexanoyl-CoA + FAD  (intracellular)
   Genes: Clos_0091 or Clos_0636

5. (S)-3-Hydroxybutanoyl-CoA hydro-lyase, EC 4.2.1.-, 4.2.1.116, 4.2.1.17, 4.2.1.55
   H2O + crotonoyl-CoA(4-) <-> (S)-3-hydroxybutanoyl-CoA(4-)  (intracellular)
   Genes: Clos_0165 or MetaCyc_GHBG_180_MONOMER

6. (S)-3-Hydroxybutanoyl-CoA:NAD+ oxidoreductase, EC 1.1.1.157, 1.1.1.211, 1.1.1.35
   H(+) + NADH(2-) + acetoacetyl-CoA(4-) <-> (S)-3-hydroxybutanoyl-CoA(4-) + NAD(+)  (intracellular)
   Genes: Clos_0088

7. Aldehyde:NAD+ oxidoreductase, EC 1.2.1.3, 1.2.1.5
   H2O + aldehyde + NAD(+) <-> 2 H(+) + NADH(2-) + fatty acid anion  (intracellular)
   Genes: Clos_0626 or MetaCyc_GHBG_652_MONOMER

8. primary_alcohol:NAD+ oxidoreductase, EC 1.1.1.1, 1.1.1.71
   H(+) + NADH(2-) + aldehyde <-> NAD(+) + a primary alcohol  (intracellular)
   Genes: MetaCyc_GHBG_432_MONOMER

9. (S)-Hydroxydecanoyl-CoA hydro-lyase, EC 4.2.1.17, 4.2.1.74
   H2O + trans-dec-2-enoyl-CoA <-> (S)-3-hydroxydecanoyl-CoA  (intracellular)
   Genes: MetaCyc_GHBG_180_MONOMER